33029.14 (emmamglass/ProbioticsAndWomensHealth): Amino sugar and nucleotide sugar metabolism
Organism: Anaerococcus hydrogenalis
10 reactions and 8 genes.
The model file names no subsystems; reactions are grouped by the subsystem or pathway that their identifiers have in BiGG, VMH, KEGG or MetaCyc, so a group may be only a fragment of its pathway.
Gene identifiers with a prefix, such as beo:BEH_06310, appear to be sequence matches in KEGG and can belong to other species.

1. Protein-N(pai)-phosphohistidine:sugar N(pai)-phosphotransferase (rxn15746_c), EC 2.7.1.69
   N-Acetylmuramate + Protein N-pros-phosphohistidine <-> 2-acetamido-3-O-[(1R)-1-carboxylatoethyl]-2-deoxy-6-O-phosphonato-beta-D-glucopyranose + Protein histidine  (cytosol)
   Genes: beo:BEH_06310

2. UDP-N-acetylmuramate:NADP+ oxidoreductase (rxn02285_c), EC 1.1.1.158, 1.3.1.98
   NADP + UDP-MurNAc <-> NADPH + H+ + UDP-N-acetylglucosamine enolpyruvate  (cytosol)
   Genes: apr:Apre_0671

3. UDP-N-acetylmuramate:NADP+ oxidoreductase (rxn02284_c), EC 1.1.1.158, 1.3.1.98
   UDP-MurNAc + NAD <-> NADH + H+ + UDP-N-acetylglucosamine enolpyruvate  (cytosol)
   Genes: apr:Apre_0671

4. N-Acetyl-D-glucosamine-6-phosphate amidohydrolase (rxn01484_c), EC 3.5.1.25
   N-Acetyl-D-glucosamine 6-phosphate + H2O <-> Acetate + D-Glucosamine phosphate  (cytosol)
   Genes: apr:Apre_0077 or cpf:CPF_2434

5. D-Glucosamine-6-Phosphate Aminohydrolase (Ketol Isomerizing) (rxn15061_c), EC 3.5.99.6
   H2O + D-Glucosamine phosphate <-> NH3 + 6-O-phosphonato-beta-D-fructofuranose  (cytosol)
   Genes: apr:Apre_1656

6. Phosphoglucosamine Mutase (rxn32450_c), EC 5.4.2.10
   D-Glucosamine phosphate <-> D-Glucosamine1-phosphate  (cytosol)
   Genes: apr:Apre_1152

7. Glucosamine-1-Phosphate N-Acetyltransferase (rxn30020_c), EC 2.3.1.157
   D-Glucosamine1-phosphate + Acetyl-CoA -> CoA + H+ + N-Acetyl-D-glucosamine1-phosphate  (cytosol)
   Genes: apr:Apre_0970

8. Udp-N-Acetylglucosamine Diphosphorylase (rxn30068_c), EC 2.7.7.23
   N-Acetyl-D-glucosamine1-phosphate + UTP <-> PPi + UDP-N-acetylglucosamine  (cytosol)
   Genes: apr:Apre_0970

9. Phosphoenolpyruvate:Udp-N-Acetyl-D-Glucosamine 1-Carboxyvinyl-Transferase (rxn00461_c), EC 2.5.1.7
   UDP-N-acetylglucosamine + Phosphoenolpyruvate -> UDP-N-acetylglucosamine enolpyruvate + Phosphate  (cytosol)
   Genes: apr:Apre_0757

10. UDP-N-acetyl-D-glucosamine 2-epimerase (rxn00297_c), EC 5.1.3.14
   UDP-N-acetylglucosamine <-> UDP-N-acetyl-D-mannosamine  (cytosol)

Genes: apr:Apre_0757, apr:Apre_1656, beo:BEH_06310, apr:Apre_0671, apr:Apre_0077, cpf:CPF_2434, apr:Apre_0970, apr:Apre_1152